Transport, Inner Membrane in an organism or community that the file does not name
Subsystem of L_salivarius (behzadk/ParaGEM), a genome-scale metabolic model of an organism or community that the file does not name. It holds 66 reactions and 19 genes.
The model file names no subsystems; reactions are grouped by the subsystem or pathway that their identifiers have in BiGG, VMH, KEGG or MetaCyc, so a group may be only a fragment of its pathway.

reaction | equation | compartment | EC | gene rule | PMID
12DGR141tipp: 1,2 diacylglycerol transport via flipping (periplasm to cytoplasm, n-C14:1) | 1,2-Diacyl-sn-glycerol (ditetradec-7-enoyl, n-C14:1) [periplasm] → 1,2-Diacyl-sn-glycerol (ditetradec-7-enoyl, n-C14:1) [cytosol] | several | - | - | -
12PPDRtpp: (R)-Propane-1,2-diol facilitated transport (periplasm) | (R)-Propane-1,2-diol [periplasm] ⇌ (R)-Propane-1,2-diol [cytosol] | several | - | - | -
2AGPA120tipp: 2-Acyl-sn-glycero-3-phosphatidate (n-C12:0) transporter via facilitated diffusion (periplasm) | 2-dodecanoyl-sn-glycerol 3-phosphate [periplasm] → 2-dodecanoyl-sn-glycerol 3-phosphate [cytosol] | several | - | - | -
2AGPA140tipp: 2-Acyl-sn-glycero-3-phosphatidate (n-C14:0) transporter via facilitated diffusion (periplasm) | 2-tetradecanoyl-sn-glycerol 3-phosphate [periplasm] → 2-tetradecanoyl-sn-glycerol 3-phosphate [cytosol] | several | - | - | -
2AGPA180tipp: 2-Acyl-sn-glycero-3-phosphatidate (n-C18:0) transporter via facilitated diffusion (periplasm) | 2-octadecanoyl-sn-glycerol 3-phosphate [periplasm] → 2-octadecanoyl-sn-glycerol 3-phosphate [cytosol] | several | - | - | -
2AGPA181tipp: 2-Acyl-sn-glycero-3-phosphatidate (n-C18:1) transporter via facilitated diffusion (periplasm) | 2-octadec-11-enoyl-sn-glycerol 3-phosphate [periplasm] → 2-octadec-11-enoyl-sn-glycerol 3-phosphate [cytosol] | several | - | - | -
2AGPE120tipp: 2-Acyl-sn-glycero-3-phosphoethanolamine (n-C12:0) transporter via facilitated diffusion (periplasm) | 2-Acyl-sn-glycero-3-phosphoethanolamine (n-C12:0) [periplasm] → 2-Acyl-sn-glycero-3-phosphoethanolamine (n-C12:0) [cytosol] | several | - | - | -
2AGPE140tipp: 2-Acyl-sn-glycero-3-phosphoethanolamine (n-C14:0) transporter via facilitated diffusion (periplasm) | 2-Acyl-sn-glycero-3-phosphoethanolamine (n-C14:0) [periplasm] → 2-Acyl-sn-glycero-3-phosphoethanolamine (n-C14:0) [cytosol] | several | - | - | -
2AGPE141tipp: 2-Acyl-sn-glycero-3-phosphoethanolamine (n-C14:1) transporter via facilitated diffusion (periplasm) | 2-Acyl-sn-glycero-3-phosphoethanolamine (n-C14:1) [periplasm] → 2-Acyl-sn-glycero-3-phosphoethanolamine (n-C14:1) [cytosol] | several | - | - | -
2AGPE160tipp: 2-Acyl-sn-glycero-3-phosphoethanolamine (n-C16:0) transporter via facilitated diffusion (periplasm) | 2-Acyl-sn-glycero-3-phosphoethanolamine (n-C16:0) [periplasm] → 2-Acyl-sn-glycero-3-phosphoethanolamine (n-C16:0) [cytosol] | several | - | - | -
2AGPE161tipp: 2-Acyl-sn-glycero-3-phosphoethanolamine (n-C16:1) transporter via facilitated diffusion (periplasm) | 2-Acyl-sn-glycero-3-phosphoethanolamine (n-C16:1) [periplasm] → 2-Acyl-sn-glycero-3-phosphoethanolamine (n-C16:1) [cytosol] | several | - | - | -
2AGPE180tipp: 2-Acyl-sn-glycero-3-phosphoethanolamine (n-C18:0) transporter via facilitated diffusion (periplasm) | 2-Acyl-sn-glycero-3-phosphoethanolamine (n-C18:0) [periplasm] → 2-Acyl-sn-glycero-3-phosphoethanolamine (n-C18:0) [cytosol] | several | - | - | -
2AGPE181tipp: 2-Acyl-sn-glycero-3-phosphoethanolamine (n-C18:1) transporter via facilitated diffusion (periplasm) | 2-Acyl-sn-glycero-3-phosphoethanolamine (n-C18:1) [periplasm] → 2-Acyl-sn-glycero-3-phosphoethanolamine (n-C18:1) [cytosol] | several | - | - | -
2AGPG161tipp: 2-Acyl-sn-glycero-3-phosphoglycerol (n-C16:1) transporter via facilitated diffusion (periplasm) | 2-Acyl-sn-glycero-3-phosphoglycerol (n-C16:1) [periplasm] → 2-Acyl-sn-glycero-3-phosphoglycerol (n-C16:1) [cytosol] | several | - | - | -
2AGPG181tipp: 2-Acyl-sn-glycero-3-phosphoglycerol (n-C18:1) transporter via facilitated diffusion (periplasm) | 2-Acyl-sn-glycero-3-phosphoglycerol (n-C18:1) [periplasm] → 2-Acyl-sn-glycero-3-phosphoglycerol (n-C18:1) [cytosol] | several | - | - | -
4HOXPACt2pp: 4 hydroxyphenylacetate transport in via proton symport periplasm | H+ [periplasm] + 4-Hydroxyphenylacetate [periplasm] → H+ [cytosol] + 4-Hydroxyphenylacetate [cytosol] | several | - | KRM70751_1 | -
4HTHRtrpp: 4-hydroxy-L-threonine transport | H+ [periplasm] + 4-Hydroxy-L-threonine [periplasm] ⇌ 4-Hydroxy-L-threonine [cytosol] + H+ [cytosol] | several | - | - | -
ALAt2pp: L-alanine transport in via proton symport (periplasm) | L-Alanine [periplasm] + H+ [periplasm] → L-Alanine [cytosol] + H+ [cytosol] | several | - | KRM69377_1 | -
ARBt2rpp: L-arabinose transport via proton symport (periplasm) | L-Arabinose [periplasm] + H+ [periplasm] ⇌ L-Arabinose [cytosol] + H+ [cytosol] | several | - | KRM70854_1 | -
ASPt2pp: L-aspartate transport in via proton symport (periplasm) | L-Aspartate [periplasm] + H+ [periplasm] → L-Aspartate [cytosol] + H+ [cytosol] | several | - | KRM70646_1 | -
BALAt2pp: Beta-alanine transport in via proton symport (periplasm) | Beta-Alanine [periplasm] + H+ [periplasm] → Beta-Alanine [cytosol] + H+ [cytosol] | several | - | KRM69377_1 | -
BZALCt2pp: Benzyl alcohol transport in via proton symport (periplasm) | H+ [periplasm] + Benzyl alcohol [periplasm] → H+ [cytosol] + Benzyl alcohol [cytosol] | several | - | - | -
CA2abcpp: Calcium transport via ABC system (periplasm) | ATP [cytosol] + H2O [cytosol] + Calcium [periplasm] → ADP [cytosol] + Calcium [cytosol] + H+ [cytosol] + Phosphate [cytosol] | several | 3.6.3.8 | KRM68902_1 | -
CELBpts: Cellobiose transport via PEPPyr PTS | Phosphoenolpyruvate [cytosol] + Cellobiose [extracellular space] → Pyruvate [cytosol] + 6pgg c [cytosol] | several | - | - | -
CYSabc2pp: L-cysteine export via ABC system (cytoplasm to periplasm) | ATP [cytosol] + L-Cysteine [cytosol] + H2O [cytosol] → ADP [cytosol] + H+ [cytosol] + Phosphate [cytosol] + L-Cysteine [periplasm] | several | 3.6.3.21 | KRM69974_1 and KRM69975_1 | -
DALAt2pp: D-alanine transport in via proton symport (periplasm) | D-Alanine [periplasm] + H+ [periplasm] → D-Alanine [cytosol] + H+ [cytosol] | several | - | KRM69377_1 | -
DSERt2pp: D-serine transport in via proton symport (periplasm) | H+ [periplasm] + D-Serine [periplasm] → H+ [cytosol] + D-Serine [cytosol] | several | - | KRM69377_1 | -
ETOHtrpp: Ethanol reversible transport via diffusion (periplasm) | Ethanol [periplasm] ⇌ Ethanol [cytosol] | several | - | none (spontaneous) | -
FRUURt2rpp: D-fructuronate transport via proton symport, reversible (periplasm) | D-Fructuronate [periplasm] + H+ [periplasm] ⇌ D-Fructuronate [cytosol] + H+ [cytosol] | several | - | KRM69385_1 | -
GALt2pp: D-galactose transport in via proton symport (periplasm) | D-Galactose [periplasm] + H+ [periplasm] → D-Galactose [cytosol] + H+ [cytosol] | several | - | KRM69612_1 | -
GALURt2rpp: D-galacturonate transport via proton symport, reversible (periplasm) | D-Galacturonate [periplasm] + H+ [periplasm] ⇌ D-Galacturonate [cytosol] + H+ [cytosol] | several | - | - | -
GLCNt2rpp: D-gluconate transport via proton symport, reversible (periplasm) | D-Gluconate [periplasm] + H+ [periplasm] ⇌ D-Gluconate [cytosol] + H+ [cytosol] | several | - | KRM69385_1 | -
GLCt2pp: D-glucose transport in via proton symport (periplasm) | D-Glucose [periplasm] + H+ [periplasm] → D-Glucose [cytosol] + H+ [cytosol] | several | - | KRM69612_1 | -
GLUt2rpp: L-glutamate transport via proton symport, reversible (periplasm) | L-Glutamate [periplasm] + H+ [periplasm] ⇌ L-Glutamate [cytosol] + H+ [cytosol] | several | - | KRM70646_1 | -
GLUABUTt7pp: 4-aminobutyrate/glutamate antiport (periplasm) | 4-Aminobutanoate [cytosol] + L-Glutamate [periplasm] ⇌ L-Glutamate [cytosol] + 4-Aminobutanoate [periplasm] | several | - | KRM68836_1 | -
ABUTt2pp: 4-aminobutyrate transport in via proton symport (periplasm) | 4-Aminobutanoate [periplasm] + H+ [periplasm] → 4-Aminobutanoate [cytosol] + H+ [cytosol] | several | - | - | -
GLYC3Pt6pp: Glycerol-3-phosphate : phosphate antiporter (periplasm) | Phosphate [cytosol] + Glycerol 3-phosphate [periplasm] → Glycerol 3-phosphate [cytosol] + Phosphate [periplasm] | several | - | KRM69820_1 | -
GLYt2pp: Glycine transport in via proton symport (periplasm) | Glycine [periplasm] + H+ [periplasm] → Glycine [cytosol] + H+ [cytosol] | several | - | KRM69377_1 | -
GUAt2pp: Guanine transport in via proton symport (periplasm) | Guanine [periplasm] + H+ [periplasm] → Guanine [cytosol] + H+ [cytosol] | several | - | KRM69979_1 | -
H2Otpp: H2O transport via diffusion (periplasm) | H2O [periplasm] ⇌ H2O [cytosol] | several | - | none (spontaneous) | -
HXANt2pp: Hypoxanthine transport in via proton symport (periplasm) | H+ [periplasm] + Hypoxanthine [periplasm] → H+ [cytosol] + Hypoxanthine [cytosol] | several | - | KRM69979_1 | -
INOSTt4pp: Na+/myo-inositol symporter (periplasm) | Myo-Inositol [periplasm] + Sodium [periplasm] → Myo-Inositol [cytosol] + Sodium [cytosol] | several | - | KRM68722_1 | -
LYSt2pp: L-lysine transport in via proton symport (periplasm) | H+ [periplasm] + L-Lysine [periplasm] → H+ [cytosol] + L-Lysine [cytosol] | several | - | KRM68816_1 | -
MMETt2pp: S-methylmethionine permease (periplasm) | H+ [periplasm] + S-Methyl-L-methionine [periplasm] → H+ [cytosol] + S-Methyl-L-methionine [cytosol] | several | - | KRM69370_1 | -
PA120abcpp: Phosphatidate transport via ABC system (n-C12:0, periplasm) | ATP [cytosol] + H2O [cytosol] + 1,2-didodecanoyl-sn-glycerol 3-phosphate [cytosol] → ADP [cytosol] + H+ [cytosol] + Phosphate [cytosol] + 1,2-didodecanoyl-sn-glycerol 3-phosphate [periplasm] | several | - | KRM69513_1 | -
PA140abcpp: Phosphatidate transport via ABC system (n-C14:0, periplasm) | ATP [cytosol] + H2O [cytosol] + 1,2-ditetradecanoyl-sn-glycerol 3-phosphate [cytosol] → ADP [cytosol] + H+ [cytosol] + Phosphate [cytosol] + 1,2-ditetradecanoyl-sn-glycerol 3-phosphate [periplasm] | several | - | KRM69513_1 | -
PA141abcpp: Phosphatidate transport via ABC system (n-C14:1, periplasm) | ATP [cytosol] + H2O [cytosol] + 1,2-ditetradec-7-enoyl-sn-glycerol 3-phosphate [cytosol] → ADP [cytosol] + H+ [cytosol] + Phosphate [cytosol] + 1,2-ditetradec-7-enoyl-sn-glycerol 3-phosphate [periplasm] | several | - | KRM69513_1 | -
PA160abcpp: Phosphatidate transport via ABC system (n-C16:0, periplasm) | ATP [cytosol] + H2O [cytosol] + 1,2-dihexadecanoyl-sn-glycerol 3-phosphate [cytosol] → ADP [cytosol] + H+ [cytosol] + Phosphate [cytosol] + 1,2-dihexadecanoyl-sn-glycerol 3-phosphate [periplasm] | several | - | KRM69513_1 | -
PA180abcpp: Phosphatidate transport via ABC system (n-C18:0, periplasm) | ATP [cytosol] + H2O [cytosol] + 1,2-dioctadecanoyl-sn-glycerol 3-phosphate [cytosol] → ADP [cytosol] + H+ [cytosol] + Phosphate [cytosol] + 1,2-dioctadecanoyl-sn-glycerol 3-phosphate [periplasm] | several | - | KRM69513_1 | -
PA181abcpp: Phosphatidate transport via ABC system (n-C18:1, periplasm) | ATP [cytosol] + H2O [cytosol] + 1,2-dioctadec-11-enoyl-sn-glycerol 3-phosphate [cytosol] → ADP [cytosol] + H+ [cytosol] + Phosphate [cytosol] + 1,2-dioctadec-11-enoyl-sn-glycerol 3-phosphate [periplasm] | several | - | KRM69513_1 | -
PE120abcpp: Phosphatidylethanolamine transport via ABC system (n-C12:0, periplasm) | ATP [cytosol] + H2O [cytosol] + Phosphatidylethanolamine (didodecanoyl, n-C12:0) [cytosol] → ADP [cytosol] + H+ [cytosol] + Phosphate [cytosol] + Phosphatidylethanolamine (didodecanoyl, n-C12:0) [periplasm] | several | - | KRM69513_1 or KRM69805_1 | -
PE140abcpp: Phosphatidylethanolamine transport via ABC system (n-C14:0, periplasm) | ATP [cytosol] + H2O [cytosol] + Phosphatidylethanolamine (ditetradecanoyl, n-C14:0) [cytosol] → ADP [cytosol] + H+ [cytosol] + Phosphate [cytosol] + Phosphatidylethanolamine (ditetradecanoyl, n-C14:0) [periplasm] | several | - | KRM69513_1 | -
PE141abcpp: Phosphatidylethanolamine transport via ABC system (n-C14:1, periplasm) | ATP [cytosol] + H2O [cytosol] + Phosphatidylethanolamine (ditetradec-7-enoyl, n-C14:1) [cytosol] → ADP [cytosol] + H+ [cytosol] + Phosphate [cytosol] + Phosphatidylethanolamine (ditetradec-7-enoyl, n-C14:1) [periplasm] | several | - | KRM69513_1 | -
PE160abcpp: Phosphatidylethanolamine transport via ABC system (n-C16:0, periplasm) | ATP [cytosol] + H2O [cytosol] + Phosphatidylethanolamine (dihexadecanoyl, n-C16:0) [cytosol] → ADP [cytosol] + H+ [cytosol] + Phosphate [cytosol] + Phosphatidylethanolamine (dihexadecanoyl, n-C16:0) [periplasm] | several | - | KRM69513_1 or KRM69805_1 | -
PE161abcpp: Phosphatidylethanolamine transport via ABC system (n-C16:1, periplasm) | ATP [cytosol] + H2O [cytosol] + Phosphatidylethanolamine (dihexadec-9enoyl, n-C16:1) [cytosol] → ADP [cytosol] + H+ [cytosol] + Phosphate [cytosol] + Phosphatidylethanolamine (dihexadec-9enoyl, n-C16:1) [periplasm] | several | - | KRM69513_1 or KRM69805_1 | -
PE180abcpp: Phosphatidylethanolamine transport via ABC system (n-C18:0, periplasm) | ATP [cytosol] + H2O [cytosol] + Phosphatidylethanolamine (dioctadecanoyl, n-C18:0) [cytosol] → ADP [cytosol] + H+ [cytosol] + Phosphate [cytosol] + Phosphatidylethanolamine (dioctadecanoyl, n-C18:0) [periplasm] | several | - | KRM69513_1 or KRM69805_1 | -
PE181abcpp: Phosphatidylethanolamine transport via ABC system (n-C18:1, periplasm) | ATP [cytosol] + H2O [cytosol] + Phosphatidylethanolamine (dioctadec-11-enoyl, n-C18:1) [cytosol] → ADP [cytosol] + H+ [cytosol] + Phosphate [cytosol] + Phosphatidylethanolamine (dioctadec-11-enoyl, n-C18:1) [periplasm] | several | - | KRM69513_1 or KRM69805_1 | -
PGP161abcpp: Phosphatidylglycerophosphate transport via ABC system (n-C16:1, periplasm) | ATP [cytosol] + H2O [cytosol] + Phosphatidylglycerophosphate (dihexadec-9-enoyl, n-C16:1) [cytosol] → ADP [cytosol] + H+ [cytosol] + Phosphate [cytosol] + Phosphatidylglycerophosphate (dihexadec-9-enoyl, n-C16:1) [periplasm] | several | - | KRM69513_1 or KRM69805_1 | -
PGP181abcpp: Phosphatidylglycerophosphate transport via ABC system (n-C18:1, periplasm) | ATP [cytosol] + H2O [cytosol] + Phosphatidylglycerophosphate (dioctadec-11-enoyl, n-C18:1) [cytosol] → ADP [cytosol] + H+ [cytosol] + Phosphate [cytosol] + Phosphatidylglycerophosphate (dioctadec-11-enoyl, n-C18:1) [periplasm] | several | - | KRM69513_1 or KRM69805_1 | -
QUINtpp: Quinateproton symport transport | H+ [periplasm] + Quinate [periplasm] → H+ [cytosol] + Quinate [cytosol] | several | - | - | -
DARBt2rpp: D-arabinose transport via proton symport (periplasm) | H+ [periplasm] + D Arabinose [periplasm] → H+ [cytosol] + D Arabinose [cytosol] | several | - | KRM70854_1 | -
DARBt3ipp: D-arabinose transport via proton antiport (periplasm) | H+ [periplasm] + D Arabinose [cytosol] → H+ [cytosol] + D Arabinose [periplasm] | several | - | KRM68216_1 | -
GTHRDabc2pp: Glutathione export via ABC system (cytoplasm to periplasm) | ATP [cytosol] + Reduced glutathione [cytosol] + H2O [cytosol] → ADP [cytosol] + H+ [cytosol] + Phosphate [cytosol] + Reduced glutathione [periplasm] | several | - | KRM69974_1 and KRM69975_1 | -
GTHRDabcpp: Reduced glutathione via ABC system (periplasm) | ATP [cytosol] + H2O [cytosol] + Reduced glutathione [periplasm] → ADP [cytosol] + Reduced glutathione [cytosol] + H+ [cytosol] + Phosphate [cytosol] | several | - | - | -
MELIBt2pp: Melibiose transport in via symport (periplasm) | H+ [periplasm] + Melibiose [periplasm] → H+ [cytosol] + Melibiose [cytosol] | several | - | KRM68795_1 | -
MELIBt3ipp: Melibiose transport in via antiport (periplasm) | Melibiose [cytosol] + H+ [periplasm] → H+ [cytosol] + Melibiose [periplasm] | several | - | - | -

Genes: KRM70751_1, KRM69377_1, KRM70854_1, KRM70646_1, KRM68902_1, KRM69974_1, KRM69975_1, KRM68216_1, KRM69385_1, KRM69612_1, KRM68836_1, KRM69820_1, KRM69979_1, KRM68722_1, KRM68816_1, KRM68795_1, KRM69370_1, KRM69513_1, KRM69805_1